One subsystem of GCA_000010425.1 (dienerlab/2026_strain_course), a genome-scale metabolic model of an organism or community that the file does not name: 3 reactions and 2 genes.

- ATP + Formate + Tetrahydrofolate → Phosphate + ADP + 10-Formyltetrahydrofolate in the cytosol. Formate:tetrahydrofolate ligase (ADP-forming) (EC 6.3.4.3), encoded by AP009256_1_178. KEGG R00943; MetaNetX MNXR99672.
- H2O + 5-10-Methenyltetrahydrofolate ⇌ H+ + 10-Formyltetrahydrofolate in the cytosol. 5,10-Methenyltetrahydrofolate 5-hydrolase(decyclizing) (EC 3.5.4.9), encoded by AP009256_1_694. KEGG R01655; MetaNetX MNXR101748.
- NADP + 5-10-Methylenetetrahydrofolate ⇌ NADPH + 5-10-Methenyltetrahydrofolate in the cytosol. 5,10-methylenetetrahydrofolate:NADP+ oxidoreductase (EC 1.5.1.5), encoded by AP009256_1_694. KEGG R01220; MetaNetX MNXR101749.

Genes: AP009256_1_178, AP009256_1_694

Subsystem: LWP-GS